A KEGG organism pathway
Organism: Nocardia terpenica (Prokaryotes > Bacteria > Actinomycetota > Nocardia) (part 1 of 3)
The steps and any description are KEGG's general ones. This genome's genes are matched to them by orthology.

[Reaction sequence 1]
Step 1: CO2 + D-Ribulose 1,5-bisphosphate <=> 3-Phospho-D-glycerate. D-Ribulose 1,5-bisphosphate + CO2 + H2O <=> 2 3-Phospho-D-glycerate (R00024, EC 4.1.1.39). Catalysed by ribulose-bisphosphate carboxylase large chain: rbcL (CRH09_17990); ribulose-bisphosphate carboxylase small chain: CRH09_17995.
Step 2: 3-Phospho-D-glycerate <=> 3-Phospho-D-glyceroyl phosphate. ATP + 3-Phospho-D-glycerate <=> ADP + 3-Phospho-D-glyceroyl phosphate (R01512, EC 2.7.2.3). Catalysed by phosphoglycerate kinase: pgk (CRH09_22215).
Step 3: 3-Phospho-D-glyceroyl phosphate <=> D-Glyceraldehyde 3-phosphate. D-Glyceraldehyde 3-phosphate + Orthophosphate + NAD+ <=> 3-Phospho-D-glyceroyl phosphate + NADH + H+ (R01061, EC 1.2.1.12). Catalysed by glyceraldehyde 3-phosphate dehydrogenase (phosphorylating): gap (CRH09_22220).
Step 4: D-Glyceraldehyde 3-phosphate <=> Glycerone phosphate (R01015, EC 5.3.1.1). Catalysed by triosephosphate isomerase (TIM): CRH09_14740, CRH09_22210.
Step 5: D-Glyceraldehyde 3-phosphate + Glycerone phosphate <=> D-Fructose 1,6-bisphosphate. D-Fructose 1,6-bisphosphate <=> Glycerone phosphate + D-Glyceraldehyde 3-phosphate (R01068, EC 4.1.2.13). Catalysed by fructose-bisphosphate aldolase, class II: CRH09_37320, CRH09_37920.
Step 6: D-Fructose 1,6-bisphosphate <=> D-Fructose 6-phosphate. D-Fructose 1,6-bisphosphate + H2O <=> D-Fructose 6-phosphate + Orthophosphate (R00762, EC 3.1.3.11). Catalysed by fructose-1,6-bisphosphatase I / sedoheptulose-1,7-bisphosphatase: CRH09_18005; fructose-1,6-bisphosphatase II: glpX (CRH09_33825).
Step 7: D-Fructose 6-phosphate + D-Glyceraldehyde 3-phosphate <=> D-Erythrose 4-phosphate + D-Xylulose 5-phosphate (R01067, EC 2.2.1.1). Catalysed by transketolase: CRH09_22125.
Step 8: D-Erythrose 4-phosphate + Glycerone phosphate <=> Sedoheptulose 1,7-bisphosphate. Sedoheptulose 1,7-bisphosphate <=> Glycerone phosphate + D-Erythrose 4-phosphate (R01829, EC 4.1.2.13). Catalysed by fructose-bisphosphate aldolase, class II: CRH09_37320, CRH09_37920.
Step 9: From the product of step 7: D-Erythrose 4-phosphate + D-Fructose 6-phosphate <=> Sedoheptulose 7-phosphate + D-Glyceraldehyde 3-phosphate. Sedoheptulose 7-phosphate + D-Glyceraldehyde 3-phosphate <=> D-Erythrose 4-phosphate + D-Fructose 6-phosphate (R08575, EC 2.2.1.2). Catalysed by transaldolase: tal (CRH09_22130).
Step 10: From the product of step 8: Sedoheptulose 1,7-bisphosphate <=> Sedoheptulose 7-phosphate. Sedoheptulose 1,7-bisphosphate + H2O <=> Sedoheptulose 7-phosphate + Orthophosphate (R01845, EC 3.1.3.11, 3.1.3.37). Catalysed by fructose-1,6-bisphosphatase I / sedoheptulose-1,7-bisphosphatase: CRH09_18005.
Step 11: Sedoheptulose 7-phosphate + D-Glyceraldehyde 3-phosphate <=> D-Ribose 5-phosphate + D-Xylulose 5-phosphate (R01641, EC 2.2.1.1). Catalysed by transketolase: CRH09_22125.
Step 12: D-Ribose 5-phosphate <=> D-Ribulose 5-phosphate (R01056, EC 5.3.1.6). Catalysed by ribose 5-phosphate isomerase B: CRH09_09855, CRH09_14750, CRH09_28030.
Step 13: From the product of step 11: D-Xylulose 5-phosphate <=> D-Ribulose 5-phosphate. D-Ribulose 5-phosphate <=> D-Xylulose 5-phosphate (R01529, EC 5.1.3.1). Catalysed by ribulose-phosphate 3-epimerase: rpe (CRH09_22345).
Step 14: D-Ribulose 5-phosphate <=> D-Ribulose 1,5-bisphosphate. ATP + D-Ribulose 5-phosphate <=> ADP + D-Ribulose 1,5-bisphosphate (R01523, EC 2.7.1.19). Catalysed by phosphoribulokinase: CRH09_18010.

[Reaction sequence 2]
Step 1: beta-D-Glucose 6-phosphate <=> D-Glucono-1,5-lactone 6-phosphate. beta-D-Glucose 6-phosphate + NADP+ <=> D-Glucono-1,5-lactone 6-phosphate + NADPH + H+ (R02736, EC 1.1.1.363, 1.1.1.49). Catalysed by glucose-6-phosphate 1-dehydrogenase: CRH09_22135. Alternatively: beta-D-Glucose 6-phosphate + NAD+ <=> D-Glucono-1,5-lactone 6-phosphate + NADH + H+ (R10907, EC 1.1.1.363). Catalysed by glucose-6-phosphate 1-dehydrogenase: CRH09_22135.
Step 2: D-Glucono-1,5-lactone 6-phosphate <=> 6-Phospho-D-gluconate. D-Glucono-1,5-lactone 6-phosphate + H2O <=> 6-Phospho-D-gluconate (R02035, EC 3.1.1.31). Catalysed by 6-phosphogluconolactonase: pgl (CRH09_22145); 6-phosphogluconolactonase: CRH09_06680.
Step 3: 6-Phospho-D-gluconate <=> D-Ribulose 5-phosphate. 6-Phospho-D-gluconate + NADP+ <=> D-Ribulose 5-phosphate + CO2 + NADPH + H+ (R01528, EC 1.1.1.44). Catalysed by 6-phosphogluconate dehydrogenase: gnd (CRH09_38445). Alternatively: 6-Phospho-D-gluconate + NAD+ <=> D-Ribulose 5-phosphate + CO2 + NADH + H+ (R10221, EC 1.1.1.343). Catalysed by 6-phosphogluconate dehydrogenase: gnd.
Step 4: D-Ribulose 5-phosphate <=> D-Xylulose 5-phosphate. Reaction R01529 (rpe), as in step 13 of reaction sequence 1.
Step 5: From the product of step 3: D-Ribulose 5-phosphate <=> D-Ribose 5-phosphate. Reaction R01056 (CRH09_09855, CRH09_14750, CRH09_28030), as in step 12 of reaction sequence 1.
Step 6: D-Ribose 5-phosphate + D-Xylulose 5-phosphate <=> Sedoheptulose 7-phosphate + D-Glyceraldehyde 3-phosphate. Reaction R01641 (CRH09_22125), as in step 11 of reaction sequence 1.
Step 7: Sedoheptulose 7-phosphate + D-Glyceraldehyde 3-phosphate <=> D-Erythrose 4-phosphate + D-Fructose 6-phosphate. Reaction R08575 (tal), as in step 9 of reaction sequence 1.
Step 8: D-Erythrose 4-phosphate + D-Xylulose 5-phosphate <=> D-Fructose 6-phosphate + D-Glyceraldehyde 3-phosphate. Reaction R01067 (CRH09_22125), as in step 7 of reaction sequence 1.
Step 9: D-Fructose 6-phosphate <=> alpha-D-Glucose 6-phosphate. alpha-D-Glucose 6-phosphate <=> D-Fructose 6-phosphate (R13199, EC 5.3.1.9). Catalysed by glucose-6-phosphate isomerase: CRH09_35640.
Step 10: alpha-D-Glucose 6-phosphate <=> beta-D-Glucose 6-phosphate (R02739, EC 5.3.1.9). Catalysed by glucose-6-phosphate isomerase: CRH09_35640.

[Reaction sequence 3 (genes listed for only part of it)]
Step 1: Oxaloacetate + Propanoyl-CoA <=> 2-Methylcitrate. 2-Methylcitrate + CoA <=> Propanoyl-CoA + Oxaloacetate + H2O (R00931, EC 2.3.3.5). Catalysed by 2-methylcitrate synthase: CRH09_34530.
Step 2: 2-Methylcitrate <=> 2-Methyl-trans-aconitate. Reaction R11263. No gene is listed for this step.
Step 3: 2-Methyl-trans-aconitate <=> (Z)-But-2-ene-1,2,3-tricarboxylate. Reaction R11264. No gene is listed for this step.
* Alternative to steps 2-3: 2-Methylcitrate <=> (Z)-But-2-ene-1,2,3-tricarboxylate. 2-Methylcitrate <=> (Z)-But-2-ene-1,2,3-tricarboxylate + H2O (R04424, EC 4.2.1.79). Catalysed by 2-methylcitrate dehydratase: CRH09_34520.
Step 4: (Z)-But-2-ene-1,2,3-tricarboxylate <=> (2S,3R)-3-Hydroxybutane-1,2,3-tricarboxylate. (2S,3R)-3-Hydroxybutane-1,2,3-tricarboxylate <=> (Z)-But-2-ene-1,2,3-tricarboxylate + H2O (R04425, EC 4.2.1.99). Catalysed by aconitate hydratase A / 2-methylisocitrate dehydratase: acnA (CRH09_21645).
Step 5: (2S,3R)-3-Hydroxybutane-1,2,3-tricarboxylate <=> Succinate. (2S,3R)-3-Hydroxybutane-1,2,3-tricarboxylate <=> Pyruvate + Succinate (R00409, EC 4.1.3.30). Catalysed by isocitrate/methylisocitrate lyase: CRH09_37250; methylisocitrate lyase: prpB (CRH09_34525).
Step 6: Succinate <=> Fumarate. Quinone + Succinate <=> Hydroquinone + Fumarate (R02164, EC 1.3.5.1). Catalysed by succinate dehydrogenase flavoprotein subunit: CRH09_06330, CRH09_39060; succinate dehydrogenase iron-sulfur subunit: CRH09_06325, CRH09_39065; succinate dehydrogenase cytochrome b subunit: sdhC (CRH09_06340); succinate dehydrogenase membrane anchor subunit: CRH09_06335.
Step 7: Fumarate <=> (S)-Malate. (S)-Malate <=> Fumarate + H2O (R01082, EC 4.2.1.2). Catalysed by fumarate hydratase, class I: CRH09_16970; fumarate hydratase, class II: aspA (CRH09_33830).
Step 8: (S)-Malate <=> Oxaloacetate. (S)-Malate + NAD+ <=> Oxaloacetate + NADH + H+ (R00342, EC 1.1.1.37). Catalysed by malate dehydrogenase: CRH09_22675. Alternatively: (S)-Malate + Quinone <=> Oxaloacetate + Hydroquinone (R00361, EC 1.1.5.4). Catalysed by malate dehydrogenase (quinone): CRH09_26220.

[Reaction sequence 4]
Step 1: L-Aspartate <=> 4-Phospho-L-aspartate. ATP + L-Aspartate <=> ADP + 4-Phospho-L-aspartate (R00480, EC 2.7.2.4). Catalysed by aspartate kinase: CRH09_02345.
Step 2: 4-Phospho-L-aspartate <=> L-Aspartate 4-semialdehyde. L-Aspartate 4-semialdehyde + Orthophosphate + NADP+ <=> 4-Phospho-L-aspartate + NADPH + H+ (R02291, EC 1.2.1.11). Catalysed by aspartate-semialdehyde dehydrogenase: CRH09_02350.
Step 3: L-Aspartate 4-semialdehyde <=> L-2,4-Diaminobutanoate. L-Glutamate + L-Aspartate 4-semialdehyde <=> 2-Oxoglutarate + L-2,4-Diaminobutanoate (R06977, EC 2.6.1.76). Catalysed by diaminobutyrate-2-oxoglutarate transaminase: ectB (CRH09_08820), CRH09_14440, ectB (CRH09_28090).
Step 4: L-2,4-Diaminobutanoate <=> N(gamma)-Acetyldiaminobutyrate. L-2,4-Diaminobutanoate + Acetyl-CoA <=> N(gamma)-Acetyldiaminobutyrate + CoA (R06978, EC 2.3.1.178). Catalysed by L-2,4-diaminobutyric acid acetyltransferase: ectA (CRH09_08815), ectA (CRH09_28095).
Step 5: N(gamma)-Acetyldiaminobutyrate <=> Ectoine. N(gamma)-Acetyldiaminobutyrate <=> H2O + Ectoine (R06979, EC 4.2.1.108). Catalysed by L-ectoine synthase: ectC (CRH09_28085).

[Reaction sequence 5]
Step 1: Sulfate <=> Adenylyl sulfate. ATP + Sulfate <=> Diphosphate + Adenylyl sulfate (R00529, EC 2.7.7.4). Catalysed by bifunctional enzyme CysN/CysC: cysC (CRH09_12420); sulfate adenylyltransferase subunit 1: CRH09_10750; sulfate adenylyltransferase subunit 2: CRH09_10755, CRH09_12415.
Step 2: Adenylyl sulfate <=> 3'-Phosphoadenylyl sulfate. ATP + Adenylyl sulfate <=> ADP + 3'-Phosphoadenylyl sulfate (R00509, EC 2.7.1.25). Catalysed by bifunctional enzyme CysN/CysC: cysC.
Step 3: 3'-Phosphoadenylyl sulfate <=> Sulfite. Thioredoxin + 3'-Phosphoadenylyl sulfate <=> Thioredoxin disulfide + Sulfite + Adenosine 3',5'-bisphosphate (R02021, EC 1.8.4.8). Catalysed by phosphoadenosine phosphosulfate reductase: CRH09_10760.
Step 4: Sulfite <=> Hydrogen sulfide. Hydrogen sulfide + 3 NADP+ + 3 H2O <=> Sulfite + 3 NADPH + 3 H+ (R00858, EC 1.8.1.2). Catalysed by sulfite reductase (NADPH) flavoprotein alpha-component: CRH09_36705. Alternatively: Hydrogen sulfide + 6 Oxidized ferredoxin + 3 H2O <=> Sulfite + 6 Reduced ferredoxin + 6 H+ (R00859, EC 1.8.7.1). Catalysed by sulfite reductase (ferredoxin): CRH09_10765.

[Reaction sequence 6]
Step 1: Acetyl-CoA <=> Acetyl phosphate. Acetyl-CoA + Orthophosphate <=> CoA + Acetyl phosphate (R00230, EC 2.3.1.8). Catalysed by phosphate acetyltransferase: CRH09_37770.
Step 2: Acetyl phosphate <=> Acetate. ATP + Acetate <=> ADP + Acetyl phosphate (R00315, EC 2.7.2.1). Catalysed by acetate kinase: CRH09_37765.

[Reaction sequence 7 (genes listed for only part of it)]
Step 1: Acetyl-CoA <=> Pyruvate. 2 Reduced ferredoxin + Acetyl-CoA + CO2 + 2 H+ <=> 2 Oxidized ferredoxin + Pyruvate + CoA (R01196, EC 1.2.7.11). Catalysed by 2-oxoglutarate/2-oxoacid ferredoxin oxidoreductase subunit alpha: CRH09_22640; 2-oxoglutarate/2-oxoacid ferredoxin oxidoreductase subunit beta: CRH09_22635.
Step 2: Pyruvate <=> Phosphoenolpyruvate. ATP + Pyruvate + Orthophosphate <=> AMP + Phosphoenolpyruvate + Diphosphate (R00206, EC 2.7.9.1). Catalysed by pyruvate, orthophosphate dikinase: CRH09_04690.
Step 3: Phosphoenolpyruvate <=> Oxaloacetate. Orthophosphate + Oxaloacetate <=> H2O + Phosphoenolpyruvate + CO2 (R00345, EC 4.1.1.31). Catalysed by phosphoenolpyruvate carboxylase: CRH09_24670.
* Alternative to steps 2-3: Pyruvate <=> Oxaloacetate. ATP + Pyruvate + HCO3- <=> ADP + Orthophosphate + Oxaloacetate (R00344, EC 6.4.1.1). Catalysed by pyruvate carboxylase: CRH09_28235.
Step 4: Oxaloacetate <=> (S)-Malate. Reaction R00342 (CRH09_22675), as in step 8 of reaction sequence 3.
Step 5: (S)-Malate <=> Fumarate. Reaction R01082 (CRH09_16970, aspA), as in step 7 of reaction sequence 3.
Step 6: Fumarate <=> Succinate. Reaction R02164 (CRH09_06330, CRH09_39060, CRH09_06325, CRH09_39065, sdhC, CRH09_06335), as in step 6 of reaction sequence 3.
Step 7: Succinate <=> Succinyl-CoA. ATP + Succinate + CoA <=> ADP + Orthophosphate + Succinyl-CoA (R00405, EC 6.2.1.5). Catalysed by succinyl-CoA synthetase alpha subunit: CRH09_35610; succinyl-CoA synthetase beta subunit: CRH09_35615.
Step 8: Succinyl-CoA <=> 2-Oxoglutarate. 2 Reduced ferredoxin + Succinyl-CoA + CO2 + 2 H+ <=> 2 Oxidized ferredoxin + 2-Oxoglutarate + CoA (R01197, EC 1.2.7.11, 1.2.7.3). Catalysed by 2-oxoglutarate/2-oxoacid ferredoxin oxidoreductase subunit alpha: CRH09_22640; 2-oxoglutarate/2-oxoacid ferredoxin oxidoreductase subunit beta: CRH09_22635.
Step 9: 2-Oxoglutarate <=> Isocitrate. Isocitrate + NADP+ <=> 2-Oxoglutarate + CO2 + NADPH + H+ (R00267, EC 1.1.1.42). Catalysed by isocitrate dehydrogenase: CRH09_06125.
Step 10: Isocitrate <=> cis-Aconitate. Isocitrate <=> cis-Aconitate + H2O (R01900, EC 4.2.1.3). Catalysed by aconitate hydratase: acnA.
Step 11: cis-Aconitate <=> Citrate. Citrate <=> cis-Aconitate + H2O (R01325, EC 4.2.1.3). Catalysed by aconitate hydratase: acnA.
Step 12: Citrate <=> (3S)-Citryl-CoA. Reaction R01322. No gene is listed for this step.
Step 13: (3S)-Citryl-CoA <=> Oxaloacetate + Acetyl-CoA. Reaction R00354. No gene is listed for this step.

[Reaction sequence 8 (genes listed for only part of it)]
Step 1: Catechol <=> 2-Hydroxymuconate semialdehyde. Reaction R00816. No gene is listed for this step.
Step 2: 2-Hydroxymuconate semialdehyde <=> 2-Hydroxymuconate. 2-Hydroxymuconate semialdehyde + NAD+ + H2O <=> 2-Hydroxymuconate + NADH + H+ (R02762, EC 1.2.1.85). Catalysed by aminomuconate-semialdehyde/2-hydroxymuconate-6-semialdehyde dehydrogenase: CRH09_30210.
Step 3: 2-Hydroxymuconate <=> gamma-Oxalocrotonate (R03966, EC 5.3.2.6). Catalysed by 4-oxalocrotonate tautomerase: CRH09_00140.
Step 4: gamma-Oxalocrotonate <=> 2-Hydroxy-2,4-pentadienoate. gamma-Oxalocrotonate <=> 2-Hydroxy-2,4-pentadienoate + CO2 (R02602, EC 4.1.1.77). Catalysed by 2-oxo-3-hexenedioate decarboxylase: CRH09_30230.
Step 5: 2-Hydroxy-2,4-pentadienoate <=> 4-Hydroxy-2-oxopentanoate. 2-Hydroxy-2,4-pentadienoate + H2O <=> 4-Hydroxy-2-oxopentanoate (R02601, EC 4.2.1.80). Catalysed by 2-keto-4-pentenoate hydratase: CRH09_03195, CRH09_30215.
Step 6: 4-Hydroxy-2-oxopentanoate <=> Pyruvate + Acetaldehyde. Acetaldehyde + Pyruvate <=> 4-Hydroxy-2-oxopentanoate (R00750, EC 4.1.3.39). Catalysed by 4-hydroxy 2-oxovalerate aldolase: dmpG (CRH09_03205), dmpG (CRH09_30225), CRH09_31415.
Step 7: Acetaldehyde <=> Acetyl-CoA. Acetaldehyde + CoA + NAD+ <=> Acetyl-CoA + NADH + H+ (R00228, EC 1.2.1.10). Catalysed by acetaldehyde dehydrogenase: CRH09_03200, CRH09_30220.
Step 8: New starting compound: 4-Methylcatechol <=> 2-Hydroxy-5-methyl-cis,cis-muconic semialdehyde. Reaction R05295. No gene is listed for this step.
Step 9: 2-Hydroxy-5-methyl-cis,cis-muconic semialdehyde <=> 2-Hydroxy-5-methyl-cis,cis-muconate. 2-Hydroxy-5-methyl-cis,cis-muconic semialdehyde + NAD+ + H2O <=> 2-Hydroxy-5-methyl-cis,cis-muconate + NADH + H+ (R05353, EC 1.2.1.85). Catalysed by aminomuconate-semialdehyde/2-hydroxymuconate-6-semialdehyde dehydrogenase: CRH09_30210.
Step 10: 2-Hydroxy-5-methyl-cis,cis-muconate <=> 2-Oxo-5-methyl-cis-muconate (R05389, EC 5.3.2.6). Catalysed by 4-oxalocrotonate tautomerase: CRH09_00140.
Step 11: 2-Oxo-5-methyl-cis-muconate <=> 2-Hydroxy-cis-hex-2,4-dienoate. 2-Oxo-5-methyl-cis-muconate <=> 2-Hydroxy-cis-hex-2,4-dienoate + CO2 (R05374, EC 4.1.1.77). Catalysed by 2-oxo-3-hexenedioate decarboxylase: CRH09_30230.
Step 12: 2-Hydroxy-cis-hex-2,4-dienoate <=> 4-Hydroxy-2-oxohexanoic acid. Reaction R05864. No gene is listed for this step.
Step 13: 4-Hydroxy-2-oxohexanoic acid <=> Pyruvate + Propanal. Reaction R05298. No gene is listed for this step.
Step 14: Propanal <=> Propanoyl-CoA. Reaction R09097. No gene is listed for this step.

[Reaction sequence 9 (genes listed for only part of it)]
Step 1: Glycine <=> L-Serine. 5,10-Methylenetetrahydrofolate + Glycine + H2O <=> Tetrahydrofolate + L-Serine (R00945, EC 2.1.2.1). Catalysed by glycine hydroxymethyltransferase: CRH09_34040.
Step 2: L-Serine <=> Hydroxypyruvate. L-Serine + Glyoxylate <=> Hydroxypyruvate + Glycine (R00588, EC 2.6.1.45). Catalysed by alanine-glyoxylate transaminase / serine-glyoxylate transaminase / serine-pyruvate transaminase: CRH09_23565.
Step 3: Hydroxypyruvate <=> D-Glycerate. Reaction R01388. No gene is listed for this step.
Step 4: D-Glycerate <=> 2-Phospho-D-glycerate. D-Glycerate + ATP <=> 2-Phospho-D-glycerate + ADP (R08572, EC 2.7.1.165). Catalysed by glycerate 2-kinase: CRH09_09370, CRH09_38650.
Step 5: 2-Phospho-D-glycerate <=> Phosphoenolpyruvate. 2-Phospho-D-glycerate <=> Phosphoenolpyruvate + H2O (R00658, EC 4.2.1.11). Catalysed by enolase 1/2/3: CRH09_34560.
Step 6: Phosphoenolpyruvate <=> Oxaloacetate. Reaction R00345 (CRH09_24670), as in step 3 of reaction sequence 7.
Step 7: Oxaloacetate <=> (S)-Malate. Reaction R00342 (CRH09_22675), as in step 8 of reaction sequence 3.
Step 8: (S)-Malate <=> L-Malyl-CoA. Reaction R01256. No gene is listed for this step.
Step 9: L-Malyl-CoA <=> Glyoxylate. Reaction R00473. No gene is listed for this step.
Step 10: Glyoxylate <=> Glycine. Reaction R00588 (CRH09_23565), as in step 2 of reaction sequence 9.

[Reaction sequence 10]
Step 1: 5-Amino-6-(1-D-ribitylamino)uracil <=> 5-Amino-5-(4-hydroxybenzyl)-6-(D-ribitylimino)-5,6-dihydrouracil. 5-Amino-6-(1-D-ribitylamino)uracil + L-Tyrosine + S-Adenosyl-L-methionine <=> 5-Amino-5-(4-hydroxybenzyl)-6-(D-ribitylimino)-5,6-dihydrouracil + Iminoglycine + L-Methionine + 5'-Deoxyadenosine (R12161, EC 2.5.1.147). Catalysed by FO synthase: fbiC (CRH09_33525).
Step 2: 5-Amino-5-(4-hydroxybenzyl)-6-(D-ribitylimino)-5,6-dihydrouracil <=> 7,8-Didemethyl-8-hydroxy-5-deazariboflavin. 5-Amino-5-(4-hydroxybenzyl)-6-(D-ribitylimino)-5,6-dihydrouracil + S-Adenosyl-L-methionine <=> 7,8-Didemethyl-8-hydroxy-5-deazariboflavin + Ammonia + L-Methionine + 5'-Deoxyadenosine (R12162, EC 4.3.1.32). Catalysed by FO synthase: fbiC.
Step 3: New starting compound: (2S)-2-Phospholactate <=> (2S)-Lactyl-2-diphospho-5'-guanosine. (2S)-2-Phospholactate + GTP <=> (2S)-Lactyl-2-diphospho-5'-guanosine + Diphosphate (R09397, EC 2.7.7.68). Catalysed by 2-phospho-L-lactate/phosphoenolpyruvate guanylyltransferase: cofC (CRH09_28310).
Step 4: (2S)-Lactyl-2-diphospho-5'-guanosine + 7,8-Didemethyl-8-hydroxy-5-deazariboflavin <=> Coenzyme F420-0. 7,8-Didemethyl-8-hydroxy-5-deazariboflavin + (2S)-Lactyl-2-diphospho-5'-guanosine <=> Coenzyme F420-0 + GMP (R09398, EC 2.7.8.28). Catalysed by LPPG:FO 2-phospho-L-lactate transferase: CRH09_32620.
Step 5: Coenzyme F420-0 <=> Coenzyme F420-1. Coenzyme F420-0 + GTP + L-Glutamate <=> Coenzyme F420-1 + GDP + Orthophosphate (R09399, EC 6.3.2.31). Catalysed by dehydro coenzyme F420 reductase / coenzyme F420-0:L-glutamate ligase / coenzyme F420-1:gamma-L-glutamate ligase: CRH09_32615.
Step 6: Coenzyme F420-1 <=> Coenzyme F420. Coenzyme F420-1 + GTP + L-Glutamate <=> Coenzyme F420 + GDP + Orthophosphate (R09400, EC 6.3.2.34). Catalysed by dehydro coenzyme F420 reductase / coenzyme F420-0:L-glutamate ligase / coenzyme F420-1:gamma-L-glutamate ligase: CRH09_32615.

[Reaction sequence 11 (genes listed for only part of it)]
Step 1: trans-Cinnamate <=> cis-3-(3-Carboxyethenyl)-3,5-cyclohexadiene-1,2-diol. trans-Cinnamate + Oxygen + NADH + H+ <=> cis-3-(3-Carboxyethenyl)-3,5-cyclohexadiene-1,2-diol + NAD+ (R06783, EC 1.14.12.19). Catalysed by 3-phenylpropionate/trans-cinnamate dioxygenase ferredoxin reductase component: CRH09_09840; 3-phenylpropionate/trans-cinnamate dioxygenase ferredoxin component: CRH09_17825.
Step 2: cis-3-(3-Carboxyethenyl)-3,5-cyclohexadiene-1,2-diol <=> trans-2,3-Dihydroxycinnamate. Reaction R06785. No gene is listed for this step.
Step 3: From the substrate of step 1: trans-Cinnamate => trans-3-Hydroxycinnamate. Reaction R06781. No gene is listed for this step.
Step 4: trans-3-Hydroxycinnamate <=> trans-2,3-Dihydroxycinnamate. trans-3-Hydroxycinnamate + Oxygen + NADH + H+ <=> trans-2,3-Dihydroxycinnamate + H2O + NAD+ (R06787, EC 1.14.13.127). Catalysed by 3-(3-hydroxy-phenyl)propionate hydroxylase: CRH09_07880, CRH09_24015.
Step 5: trans-2,3-Dihydroxycinnamate <=> 2-Hydroxy-6-ketononatrienedioate. Reaction R06788. No gene is listed for this step.
Step 6: 2-Hydroxy-6-ketononatrienedioate <=> 2-Hydroxy-2,4-pentadienoate. Reaction R06789. No gene is listed for this step.
Step 7: 2-Hydroxy-2,4-pentadienoate <=> 4-Hydroxy-2-oxopentanoate. Reaction R02601 (CRH09_03195, CRH09_30215), as in step 5 of reaction sequence 8.
Step 8: 4-Hydroxy-2-oxopentanoate <=> Acetaldehyde. Reaction R00750 (dmpG, CRH09_31415), as in step 6 of reaction sequence 8.
Step 9: Acetaldehyde <=> Acetyl-CoA. Reaction R00228 (CRH09_03200, CRH09_30220), as in step 7 of reaction sequence 8.

[Reaction sequence 12 (genes listed for only part of it)]
Step 1: Phosphoenolpyruvate <=> (2R)-O-Phospho-3-sulfolactate. (2R)-O-Phospho-3-sulfolactate <=> Sulfite + Phosphoenolpyruvate (R07476, EC 4.4.1.19). Catalysed by phosphosulfolactate synthase: CRH09_05130.
Step 2: (2R)-O-Phospho-3-sulfolactate <=> (2R)-3-Sulfolactate. (2R)-O-Phospho-3-sulfolactate + H2O <=> (2R)-3-Sulfolactate + Orthophosphate (R05789, EC 3.1.3.71). Catalysed by 2-phosphosulfolactate phosphatase: CRH09_21555.
Step 3: (2R)-3-Sulfolactate <=> 3-Sulfopyruvate. (2R)-3-Sulfolactate + NAD+ <=> 3-Sulfopyruvate + NADH + H+ (R07136, EC 1.1.1.37). Catalysed by malate dehydrogenase: CRH09_22675.
Step 4: 3-Sulfopyruvate <=> Sulfoacetaldehyde. 3-Sulfopyruvate <=> Sulfoacetaldehyde + CO2 (R05774, EC 4.1.1.79). Catalysed by sulfopyruvate decarboxylase subunit alpha: CRH09_32485; sulfopyruvate decarboxylase subunit beta: CRH09_32490.
Step 5: Sulfoacetaldehyde <=> Coenzyme M. Reaction R09153. No gene is listed for this step.

[Reaction sequence 13 (genes listed for only part of it)]
Step 1: D-Gluconic acid <=> 2-Dehydro-3-deoxy-D-gluconate. Reaction R01538. No gene is listed for this step.
Step 2: 2-Dehydro-3-deoxy-D-gluconate <=> 2-Dehydro-3-deoxy-6-phospho-D-gluconate. ATP + 2-Dehydro-3-deoxy-D-gluconate <=> ADP + 2-Dehydro-3-deoxy-6-phospho-D-gluconate (R01541, EC 2.7.1.45). Catalysed by 2-dehydro-3-deoxygluconokinase: CRH09_13585.
Step 3: 2-Dehydro-3-deoxy-6-phospho-D-gluconate <=> D-Glyceraldehyde 3-phosphate + Pyruvate (R05605, EC 4.1.2.14). Catalysed by 2-dehydro-3-deoxyphosphogluconate aldolase / (4S)-4-hydroxy-2-oxoglutarate aldolase: CRH09_13600.
Step 4: D-Glyceraldehyde 3-phosphate <=> 3-Phospho-D-glyceroyl phosphate. Reaction R01061 (gap), as in step 3 of reaction sequence 1.
Step 5: 3-Phospho-D-glyceroyl phosphate <=> 3-Phospho-D-glycerate. Reaction R01512 (pgk), as in step 2 of reaction sequence 1.

[Reaction sequence 14 (genes listed for only part of it)]
Step 1: L-Lysine <=> Cadaverine. Reaction R00462. No gene is listed for this step.
Step 2: Cadaverine <=> 5-Aminopentanal. Cadaverine + 2-Oxoglutarate <=> 5-Aminopentanal + L-Glutamate (R12214, EC 2.6.1.82). Catalysed by putrescine aminotransferase: CRH09_09600.
Step 3: 5-Aminopentanal <=> 5-Aminopentanoate. Reaction R12215. No gene is listed for this step.
Step 4: 5-Aminopentanoate <=> 5-Oxopentanoate. 5-Aminopentanoate + 2-Oxoglutarate <=> 5-Oxopentanoate + L-Glutamate (R02274, EC 2.6.1.48). Catalysed by 4-aminobutyrate aminotransferase / (S)-3-amino-2-methylpropionate transaminase / 5-aminovalerate transaminase: gabT (CRH09_07665).
Step 5: 5-Oxopentanoate <=> Glutarate. 5-Oxopentanoate + NAD+ + H2O <=> Glutarate + NADH + H+ (R02401, EC 1.2.1.20). Catalysed by succinate-semialdehyde dehydrogenase / glutarate-semialdehyde dehydrogenase: gabD2 (CRH09_02460), CRH09_07670, gabD2 (CRH09_16880), CRH09_18200, CRH09_25830, CRH09_26930, CRH09_35635.
Step 6: Glutarate + 2-Oxoglutarate <=> (S)-2-Hydroxyglutarate + Succinate. Reaction R12216. No gene is listed for this step.
Step 7: (S)-2-Hydroxyglutarate <=> 2-Oxoglutarate. (S)-2-Hydroxyglutarate + Quinone <=> 2-Oxoglutarate + Hydroquinone (R12217, EC 1.1.5.13). Catalysed by (S)-2-hydroxyglutarate dehydrogenase: CRH09_39300.

[Reaction sequence 15]
Step 1: Nitrate <=> Nitrite. Nitrite + Acceptor + H2O <=> Nitrate + Reduced acceptor (R00798, EC 1.7.99.-). Catalysed by nitrate reductase gamma subunit: CRH09_33660. Alternatively: Nitrate + Hydroquinone <=> Nitrite + Quinone + H2O (R09497, EC 1.7.5.1). Catalysed by nitrate reductase gamma subunit: CRH09_33660.
Step 2: Nitrite <=> Ammonia. Ammonia + 3 NAD+ + 2 H2O <=> Nitrite + 3 NADH + 3 H+ (R00787, EC 1.7.1.15). Catalysed by nitrite reductase (NADH) large subunit: CRH09_32315; nitrite reductase (NADH) small subunit: nirD (CRH09_32310).

[Reaction sequence 16 (genes listed for only part of it)]
Step 1: Catechol <=> cis,cis-Muconate. Catechol + Oxygen <=> cis,cis-Muconate (R00817, EC 1.13.11.1). Catalysed by catechol 1,2-dioxygenase: CRH09_20740.
Step 2: cis,cis-Muconate <=> (S)-5-Oxo-2,5-dihydrofuran-2-acetate. Reaction R06989. No gene is listed for this step.
Step 3: (S)-5-Oxo-2,5-dihydrofuran-2-acetate <=> 2-Oxo-2,3-dihydrofuran-5-acetate. Reaction R06990. No gene is listed for this step.
Step 4: 2-Oxo-2,3-dihydrofuran-5-acetate <=> 3-Oxoadipate. 2-Oxo-2,3-dihydrofuran-5-acetate + H2O <=> 3-Oxoadipate (R02991, EC 3.1.1.24). Catalysed by 3-oxoadipate enol-lactonase: CRH09_05985, pcaD (CRH09_18565), CRH09_34980, CRH09_34990.

[Further reactions]
* Acetyl-CoA <=> Malonyl-CoA. ATP + Acetyl-CoA + HCO3- <=> ADP + Orthophosphate + Malonyl-CoA (R00742, EC 6.4.1.2). Catalysed by acetyl-CoA carboxylase biotin carboxyl carrier protein: CRH09_32415; acetyl-CoA/propionyl-CoA/long-chain acyl-CoA carboxylase, biotin carboxylase, biotin carboxyl carrier protein: CRH09_06545; acetyl-CoA/propionyl-CoA carboxylase carboxyl transferase subunit: CRH09_11625.
* 3-Hydroxypropionyl-CoA <=> Propenoyl-CoA. 3-Hydroxypropionyl-CoA <=> Propenoyl-CoA + H2O (R03045, EC 4.2.1.17). Catalysed by enoyl-CoA hydratase: CRH09_06835, CRH09_09450, CRH09_24410, CRH09_28830; 3-hydroxyacyl-CoA dehydrogenase / enoyl-CoA hydratase / 3-hydroxybutyryl-CoA epimerase: CRH09_02190.
* Propenoyl-CoA <=> Propanoyl-CoA. Propanoyl-CoA + NADP+ <=> Propenoyl-CoA + NADPH + H+ (R00919, EC 1.3.1.-). Catalysed by acrylyl-CoA reductase (NADPH): CRH09_39230.
* Propanoyl-CoA <=> (S)-Methylmalonyl-CoA. ATP + Propanoyl-CoA + HCO3- <=> ADP + Orthophosphate + (S)-Methylmalonyl-CoA (R01859, EC 6.4.1.3). Catalysed by acetyl-CoA/propionyl-CoA/long-chain acyl-CoA carboxylase, biotin carboxylase, biotin carboxyl carrier protein: CRH09_06545; acetyl-CoA/propionyl-CoA carboxylase carboxyl transferase subunit: CRH09_11625; propionyl-CoA/long-chain acyl-CoA carboxylase carboxyl transferase subunit: CRH09_06520.
* (S)-Methylmalonyl-CoA <=> (R)-Methylmalonyl-CoA. (R)-Methylmalonyl-CoA <=> (S)-Methylmalonyl-CoA (R02765, EC 5.1.99.1). Catalysed by methylmalonyl-CoA/ethylmalonyl-CoA epimerase: mce (CRH09_07175).
* (R)-Methylmalonyl-CoA <=> Succinyl-CoA (R00833, EC 5.4.99.2). Catalysed by methylmalonyl-CoA mutase: CRH09_21340, CRH09_21345.
* Crotonoyl-CoA <=> (S)-3-Hydroxybutanoyl-CoA. (S)-3-Hydroxybutanoyl-CoA <=> Crotonoyl-CoA + H2O (R03026, EC 4.2.1.17). Catalysed by enoyl-CoA hydratase: CRH09_06835, CRH09_09450, CRH09_24410, CRH09_28830; 3-hydroxyacyl-CoA dehydrogenase / enoyl-CoA hydratase / 3-hydroxybutyryl-CoA epimerase: CRH09_02190.
* (S)-3-Hydroxybutanoyl-CoA <=> Acetoacetyl-CoA. (S)-3-Hydroxybutanoyl-CoA + NAD+ <=> Acetoacetyl-CoA + NADH + H+ (R01975, EC 1.1.1.35). Catalysed by 3-hydroxyacyl-CoA dehydrogenase / enoyl-CoA hydratase / 3-hydroxybutyryl-CoA epimerase: CRH09_02190.
* Acetoacetyl-CoA <=> Acetyl-CoA. 2 Acetyl-CoA <=> CoA + Acetoacetyl-CoA (R00238, EC 2.3.1.16, 2.3.1.9). Catalysed by acetyl-CoA C-acetyltransferase: CRH09_02185, CRH09_03410, CRH09_03470, CRH09_03485, CRH09_07180, CRH09_19100, CRH09_34225, CRH09_38470; acetyl-CoA acyltransferase: CRH09_03410, CRH09_03470, CRH09_06140, CRH09_32550, CRH09_38785.
* Crotonoyl-CoA <=> (2S)-Ethylmalonyl-CoA. (2S)-Ethylmalonyl-CoA + NADP+ <=> Crotonoyl-CoA + CO2 + NADPH + H+ (R09291, EC 1.3.1.85). Catalysed by crotonyl-CoA carboxylase/reductase: ccrA (CRH09_38255).
* (2S)-Ethylmalonyl-CoA <=> (2R)-Ethylmalonyl-CoA (R09979, EC 5.1.99.1). Catalysed by methylmalonyl-CoA/ethylmalonyl-CoA epimerase: mce.
* Oxaloacetate + Acetyl-CoA <=> Citrate. Citrate + CoA <=> Acetyl-CoA + H2O + Oxaloacetate (R00351, EC 2.3.3.1, 2.3.3.5). Catalysed by citrate synthase: CRH09_04185, CRH09_04195, CRH09_18720, CRH09_18725, CRH09_34530.
* Isocitrate <=> Oxalosuccinate. Isocitrate + NADP+ <=> Oxalosuccinate + NADPH + H+ (R01899, EC 1.1.1.42). Catalysed by isocitrate dehydrogenase: CRH09_06125.

Name of this pathway: Microbial metabolism in diverse environments - Nocardia terpenica
KEGG pathway ntp01120
Class: Pathway map
